Alanine, aspartate and glutamate metabolism - Thermococcus sp. P6
KEGG pathway thy00250
Organism: Thermococcus sp. P6 (Prokaryotes > Archaea > Methanobacteriota > Thermococcus)
Projected from a reference pathway through KEGG orthologs, so not all of it need apply to this organism.
Class: Metabolism > Amino acid metabolism

Reactions:
* 4-Aminobutanoate <=> Succinate semialdehyde. 4-Aminobutanoate + 2-Oxoglutarate <=> Succinate semialdehyde + L-Glutamate (R01648, EC 2.6.1.19). Catalysed by 4-aminobutyrate aminotransferase: A3L12_04555, A3L12_04935.
* L-Glutamate <=> Ammonia + 2-Oxoglutarate. L-Glutamate + NAD+ + H2O <=> 2-Oxoglutarate + Ammonia + NADH + H+ (R00243, EC 1.4.1.3). Catalysed by glutamate dehydrogenase (NAD(P)+): A3L12_01035.
* L-Glutamate <=> Ammonia + 2-Oxoglutarate. L-Glutamate + NADP+ + H2O <=> 2-Oxoglutarate + Ammonia + NADPH + H+ (R00248, EC 1.4.1.13, 1.4.1.3). Catalysed by glutamate dehydrogenase (NAD(P)+): A3L12_01035; glutamate synthase (NADPH) small chain: A3L12_01225, A3L12_01300.
* L-Glutamine + 2-Oxoglutarate => L-Glutamate. 2 L-Glutamate + NADP+ <=> L-Glutamine + 2-Oxoglutarate + NADPH + H+ (R00114, EC 1.4.1.13). Catalysed by glutamate synthase (NADPH) small chain: A3L12_01225, A3L12_01300.
* L-Glutamate => L-Glutamine. ATP + L-Glutamate + Ammonia <=> ADP + Orthophosphate + L-Glutamine (R00253, EC 6.3.1.2). Catalysed by glutamine synthetase: A3L12_02550.
* L-Glutamine => Ammonia + L-Glutamate. L-Glutamine + H2O <=> L-Glutamate + Ammonia (R00256, EC 3.5.1.2). Catalysed by phosphoribosylformylglycinamidine synthase subunit PurQ / glutaminase: A3L12_03155.
* L-Glutamine => D-Glucosamine 6-phosphate. L-Glutamine + D-Fructose 6-phosphate <=> L-Glutamate + D-Glucosamine 6-phosphate (R00768, EC 2.6.1.16). Catalysed by glutamine---fructose-6-phosphate transaminase (isomerizing): A3L12_07960.
* L-Glutamine => 5-Phosphoribosylamine. 5-Phosphoribosylamine + Diphosphate + L-Glutamate <=> L-Glutamine + 5-Phospho-alpha-D-ribose 1-diphosphate + H2O (R01072, EC 2.4.2.14). Catalysed by amidophosphoribosyltransferase: A3L12_03110.
* L-Aspartate <=> Oxaloacetate. L-Aspartate + 2-Oxoglutarate <=> Oxaloacetate + L-Glutamate (R00355, EC 2.6.1.1). Catalysed by aspartate aminotransferase: A3L12_02125.
* L-Aspartate => Oxaloacetate. L-Aspartate + H2O + Oxygen <=> Oxaloacetate + Ammonia + Hydrogen peroxide (R00357, EC 1.4.3.16). Catalysed by L-aspartate oxidase: A3L12_03035.
* L-Asparagine => L-Aspartate. L-Asparagine + H2O <=> L-Aspartate + Ammonia (R00485, EC 3.5.1.1). Catalysed by L-asparaginase / beta-aspartyl-peptidase: A3L12_03690.
* L-Aspartate <=> D-Aspartate (R00491, EC 5.1.1.13). Catalysed by aspartate racemase: A3L12_04990.
* L-Aspartate <=> L-Asparagine. ATP + L-Aspartate + L-Glutamine + H2O <=> AMP + Diphosphate + L-Asparagine + L-Glutamate (R00578, EC 6.3.5.4). Catalysed by asparagine synthase (glutamine-hydrolysing): A3L12_06640.
* L-Aspartate => N6-(1,2-Dicarboxyethyl)-AMP. GTP + IMP + L-Aspartate <=> GDP + Orthophosphate + N6-(1,2-Dicarboxyethyl)-AMP (R01135, EC 6.3.4.4). Catalysed by adenylosuccinate synthase: A3L12_07305.
* N6-(1,2-Dicarboxyethyl)-AMP => Fumarate. N6-(1,2-Dicarboxyethyl)-AMP <=> Fumarate + AMP (R01083, EC 4.3.2.2). Catalysed by adenylosuccinate lyase: A3L12_07195.
* L-Aspartate => N-Carbamoyl-L-aspartate. Carbamoyl phosphate + L-Aspartate <=> Orthophosphate + N-Carbamoyl-L-aspartate (R01397, EC 2.1.3.2). Catalysed by aspartate carbamoyltransferase catalytic subunit: A3L12_03870; aspartate carbamoyltransferase regulatory subunit: A3L12_03875.
